Glycerol-3-phosphate dehydrogenase [NAD(+)], cytoplasmic (gene GPD1, UniProt P21695, HMDBP00837, locus 12q12-q13); also called GPD-C, GPDH-C (part 95 of 162)

Organism: Homo sapiens

Pathways
De Novo Triacylglycerol Biosynthesis TG(16:1(9Z)/22:0/22:1(13Z)) (SMP21267); De Novo Triacylglycerol Biosynthesis TG(16:1(9Z)/22:0/22:2(13Z,16Z)) (SMP21272); De Novo Triacylglycerol Biosynthesis TG(16:1(9Z)/22:0/22:4(7Z,10Z,13Z,16Z)) (SMP21273); De Novo Triacylglycerol Biosynthesis TG(16:1(9Z)/22:0/22:5(4Z,7Z,10Z,13Z,16Z)) (SMP21274); De Novo Triacylglycerol Biosynthesis TG(16:1(9Z)/22:0/22:5(7Z,10Z,13Z,16Z,19Z)) (SMP21279); De Novo Triacylglycerol Biosynthesis TG(16:1(9Z)/22:0/22:6(4Z,7Z,10Z,13Z,16Z,19Z)) (SMP21280); De Novo Triacylglycerol Biosynthesis TG(16:1(9Z)/22:0/24:1(15Z)) (SMP21268); De Novo Triacylglycerol Biosynthesis TG(16:1(9Z)/22:1(13Z)/16:1(9Z)) (SMP21403); De Novo Triacylglycerol Biosynthesis TG(16:1(9Z)/22:1(13Z)/18:1(11Z)) (SMP21404); De Novo Triacylglycerol Biosynthesis TG(16:1(9Z)/22:1(13Z)/18:1(9Z)) (SMP21405); De Novo Triacylglycerol Biosynthesis TG(16:1(9Z)/22:1(13Z)/18:2(9Z,12Z)) (SMP21410); De Novo Triacylglycerol Biosynthesis TG(16:1(9Z)/22:1(13Z)/18:3(6Z,9Z,12Z)) (SMP21411); De Novo Triacylglycerol Biosynthesis TG(16:1(9Z)/22:1(13Z)/18:3(9Z,12Z,15Z)) (SMP21416); De Novo Triacylglycerol Biosynthesis TG(16:1(9Z)/22:1(13Z)/18:4(6Z,9Z,12Z,15Z)) (SMP21417); De Novo Triacylglycerol Biosynthesis TG(16:1(9Z)/22:1(13Z)/20:1(11Z)) (SMP21406); De Novo Triacylglycerol Biosynthesis TG(16:1(9Z)/22:1(13Z)/20:2(11Z,14Z)) (SMP32917); De Novo Triacylglycerol Biosynthesis TG(16:1(9Z)/22:1(13Z)/20:3(5Z,8Z,11Z)) (SMP21407); De Novo Triacylglycerol Biosynthesis TG(16:1(9Z)/22:1(13Z)/20:3(8Z,11Z,14Z)) (SMP32918); De Novo Triacylglycerol Biosynthesis TG(16:1(9Z)/22:1(13Z)/20:4(5Z,8Z,11Z,14Z)) (SMP21412); De Novo Triacylglycerol Biosynthesis TG(16:1(9Z)/22:1(13Z)/20:4(8Z,11Z,14Z,17Z)) (SMP21418); De Novo Triacylglycerol Biosynthesis TG(16:1(9Z)/22:1(13Z)/20:5(5Z,8Z,11Z,14Z,17Z)) (SMP21419); De Novo Triacylglycerol Biosynthesis TG(16:1(9Z)/22:1(13Z)/22:1(13Z)) (SMP21408); De Novo Triacylglycerol Biosynthesis TG(16:1(9Z)/22:1(13Z)/22:2(13Z,16Z)) (SMP21413); De Novo Triacylglycerol Biosynthesis TG(16:1(9Z)/22:1(13Z)/22:4(7Z,10Z,13Z,16Z)) (SMP21414); De Novo Triacylglycerol Biosynthesis TG(16:1(9Z)/22:1(13Z)/22:5(4Z,7Z,10Z,13Z,16Z)) (SMP21415); De Novo Triacylglycerol Biosynthesis TG(16:1(9Z)/22:1(13Z)/22:5(7Z,10Z,13Z,16Z,19Z)) (SMP21420); De Novo Triacylglycerol Biosynthesis TG(16:1(9Z)/22:1(13Z)/22:6(4Z,7Z,10Z,13Z,16Z,19Z)) (SMP21421); De Novo Triacylglycerol Biosynthesis TG(16:1(9Z)/22:1(13Z)/24:1(15Z)) (SMP21409); De Novo Triacylglycerol Biosynthesis TG(16:1(9Z)/22:2(13Z,16Z)/16:1(9Z)) (SMP21494); De Novo Triacylglycerol Biosynthesis TG(16:1(9Z)/22:2(13Z,16Z)/18:1(11Z)) (SMP21495); De Novo Triacylglycerol Biosynthesis TG(16:1(9Z)/22:2(13Z,16Z)/18:1(9Z)) (SMP21496); De Novo Triacylglycerol Biosynthesis TG(16:1(9Z)/22:2(13Z,16Z)/18:2(9Z,12Z)) (SMP21501); De Novo Triacylglycerol Biosynthesis TG(16:1(9Z)/22:2(13Z,16Z)/18:3(6Z,9Z,12Z)) (SMP21502); De Novo Triacylglycerol Biosynthesis TG(16:1(9Z)/22:2(13Z,16Z)/18:3(9Z,12Z,15Z)) (SMP21507); De Novo Triacylglycerol Biosynthesis TG(16:1(9Z)/22:2(13Z,16Z)/18:4(6Z,9Z,12Z,15Z)) (SMP21508); De Novo Triacylglycerol Biosynthesis TG(16:1(9Z)/22:2(13Z,16Z)/20:1(11Z)) (SMP21497); De Novo Triacylglycerol Biosynthesis TG(16:1(9Z)/22:2(13Z,16Z)/20:2(11Z,14Z)) (SMP32919); De Novo Triacylglycerol Biosynthesis TG(16:1(9Z)/22:2(13Z,16Z)/20:3(5Z,8Z,11Z)) (SMP21498); De Novo Triacylglycerol Biosynthesis TG(16:1(9Z)/22:2(13Z,16Z)/20:3(8Z,11Z,14Z)) (SMP32920); De Novo Triacylglycerol Biosynthesis TG(16:1(9Z)/22:2(13Z,16Z)/20:4(5Z,8Z,11Z,14Z)) (SMP21503); De Novo Triacylglycerol Biosynthesis TG(16:1(9Z)/22:2(13Z,16Z)/20:4(8Z,11Z,14Z,17Z)) (SMP21509); De Novo Triacylglycerol Biosynthesis TG(16:1(9Z)/22:2(13Z,16Z)/20:5(5Z,8Z,11Z,14Z,17Z)) (SMP21510); De Novo Triacylglycerol Biosynthesis TG(16:1(9Z)/22:2(13Z,16Z)/22:1(13Z)) (SMP21499); De Novo Triacylglycerol Biosynthesis TG(16:1(9Z)/22:2(13Z,16Z)/22:2(13Z,16Z)) (SMP21504); De Novo Triacylglycerol Biosynthesis TG(16:1(9Z)/22:2(13Z,16Z)/22:4(7Z,10Z,13Z,16Z)) (SMP21505); De Novo Triacylglycerol Biosynthesis TG(16:1(9Z)/22:2(13Z,16Z)/22:5(4Z,7Z,10Z,13Z,16Z)) (SMP21506); De Novo Triacylglycerol Biosynthesis TG(16:1(9Z)/22:2(13Z,16Z)/22:5(7Z,10Z,13Z,16Z,19Z)) (SMP21511); De Novo Triacylglycerol Biosynthesis TG(16:1(9Z)/22:2(13Z,16Z)/22:6(4Z,7Z,10Z,13Z,16Z,19Z)) (SMP21512); De Novo Triacylglycerol Biosynthesis TG(16:1(9Z)/22:2(13Z,16Z)/24:1(15Z)) (SMP21500); De Novo Triacylglycerol Biosynthesis TG(16:1(9Z)/22:4(7Z,10Z,13Z,16Z)/16:1(9Z)) (SMP21513); De Novo Triacylglycerol Biosynthesis TG(16:1(9Z)/22:4(7Z,10Z,13Z,16Z)/18:1(11Z)) (SMP21514); De Novo Triacylglycerol Biosynthesis TG(16:1(9Z)/22:4(7Z,10Z,13Z,16Z)/18:1(9Z)) (SMP21515); De Novo Triacylglycerol Biosynthesis TG(16:1(9Z)/22:4(7Z,10Z,13Z,16Z)/18:2(9Z,12Z)) (SMP21520); De Novo Triacylglycerol Biosynthesis TG(16:1(9Z)/22:4(7Z,10Z,13Z,16Z)/18:3(6Z,9Z,12Z)) (SMP21521); De Novo Triacylglycerol Biosynthesis TG(16:1(9Z)/22:4(7Z,10Z,13Z,16Z)/18:3(9Z,12Z,15Z)) (SMP21526); De Novo Triacylglycerol Biosynthesis TG(16:1(9Z)/22:4(7Z,10Z,13Z,16Z)/18:4(6Z,9Z,12Z,15Z)) (SMP21527); De Novo Triacylglycerol Biosynthesis TG(16:1(9Z)/22:4(7Z,10Z,13Z,16Z)/20:1(11Z)) (SMP21516); De Novo Triacylglycerol Biosynthesis TG(16:1(9Z)/22:4(7Z,10Z,13Z,16Z)/20:2(11Z,14Z)) (SMP32921); De Novo Triacylglycerol Biosynthesis TG(16:1(9Z)/22:4(7Z,10Z,13Z,16Z)/20:3(5Z,8Z,11Z)) (SMP21517); De Novo Triacylglycerol Biosynthesis TG(16:1(9Z)/22:4(7Z,10Z,13Z,16Z)/20:3(8Z,11Z,14Z)) (SMP32922); De Novo Triacylglycerol Biosynthesis TG(16:1(9Z)/22:4(7Z,10Z,13Z,16Z)/20:4(5Z,8Z,11Z,14Z)) (SMP21522); De Novo Triacylglycerol Biosynthesis TG(16:1(9Z)/22:4(7Z,10Z,13Z,16Z)/20:4(8Z,11Z,14Z,17Z)) (SMP21528); De Novo Triacylglycerol Biosynthesis TG(16:1(9Z)/22:4(7Z,10Z,13Z,16Z)/20:5(5Z,8Z,11Z,14Z,17Z)) (SMP21529); De Novo Triacylglycerol Biosynthesis TG(16:1(9Z)/22:4(7Z,10Z,13Z,16Z)/22:1(13Z)) (SMP21518); De Novo Triacylglycerol Biosynthesis TG(16:1(9Z)/22:4(7Z,10Z,13Z,16Z)/22:2(13Z,16Z)) (SMP21523); De Novo Triacylglycerol Biosynthesis TG(16:1(9Z)/22:4(7Z,10Z,13Z,16Z)/22:4(7Z,10Z,13Z,16Z)) (SMP21524); De Novo Triacylglycerol Biosynthesis TG(16:1(9Z)/22:4(7Z,10Z,13Z,16Z)/22:5(4Z,7Z,10Z,13Z,16Z)) (SMP21525); De Novo Triacylglycerol Biosynthesis TG(16:1(9Z)/22:4(7Z,10Z,13Z,16Z)/22:5(7Z,10Z,13Z,16Z,19Z)) (SMP21530); De Novo Triacylglycerol Biosynthesis TG(16:1(9Z)/22:4(7Z,10Z,13Z,16Z)/22:6(4Z,7Z,10Z,13Z,16Z,19Z)) (SMP21531); De Novo Triacylglycerol Biosynthesis TG(16:1(9Z)/22:4(7Z,10Z,13Z,16Z)/24:1(15Z)) (SMP21519); De Novo Triacylglycerol Biosynthesis TG(16:1(9Z)/22:5(4Z,7Z,10Z,13Z,16Z)/16:1(9Z)) (SMP21532); De Novo Triacylglycerol Biosynthesis TG(16:1(9Z)/22:5(4Z,7Z,10Z,13Z,16Z)/18:1(11Z)) (SMP21533); De Novo Triacylglycerol Biosynthesis TG(16:1(9Z)/22:5(4Z,7Z,10Z,13Z,16Z)/18:1(9Z)) (SMP21534); De Novo Triacylglycerol Biosynthesis TG(16:1(9Z)/22:5(4Z,7Z,10Z,13Z,16Z)/18:2(9Z,12Z)) (SMP21539); De Novo Triacylglycerol Biosynthesis TG(16:1(9Z)/22:5(4Z,7Z,10Z,13Z,16Z)/18:3(6Z,9Z,12Z)) (SMP21540); De Novo Triacylglycerol Biosynthesis TG(16:1(9Z)/22:5(4Z,7Z,10Z,13Z,16Z)/18:3(9Z,12Z,15Z)) (SMP21545); De Novo Triacylglycerol Biosynthesis TG(16:1(9Z)/22:5(4Z,7Z,10Z,13Z,16Z)/18:4(6Z,9Z,12Z,15Z)) (SMP21546); De Novo Triacylglycerol Biosynthesis TG(16:1(9Z)/22:5(4Z,7Z,10Z,13Z,16Z)/20:1(11Z)) (SMP21535); De Novo Triacylglycerol Biosynthesis TG(16:1(9Z)/22:5(4Z,7Z,10Z,13Z,16Z)/20:2(11Z,14Z)) (SMP32923); De Novo Triacylglycerol Biosynthesis TG(16:1(9Z)/22:5(4Z,7Z,10Z,13Z,16Z)/20:3(5Z,8Z,11Z)) (SMP21536); De Novo Triacylglycerol Biosynthesis TG(16:1(9Z)/22:5(4Z,7Z,10Z,13Z,16Z)/20:3(8Z,11Z,14Z)) (SMP32924); De Novo Triacylglycerol Biosynthesis TG(16:1(9Z)/22:5(4Z,7Z,10Z,13Z,16Z)/20:4(5Z,8Z,11Z,14Z)) (SMP21541); De Novo Triacylglycerol Biosynthesis TG(16:1(9Z)/22:5(4Z,7Z,10Z,13Z,16Z)/20:4(8Z,11Z,14Z,17Z)) (SMP21547); De Novo Triacylglycerol Biosynthesis TG(16:1(9Z)/22:5(4Z,7Z,10Z,13Z,16Z)/20:5(5Z,8Z,11Z,14Z,17Z)) (SMP21548); De Novo Triacylglycerol Biosynthesis TG(16:1(9Z)/22:5(4Z,7Z,10Z,13Z,16Z)/22:1(13Z)) (SMP21537); De Novo Triacylglycerol Biosynthesis TG(16:1(9Z)/22:5(4Z,7Z,10Z,13Z,16Z)/22:2(13Z,16Z)) (SMP21542); De Novo Triacylglycerol Biosynthesis TG(16:1(9Z)/22:5(4Z,7Z,10Z,13Z,16Z)/22:4(7Z,10Z,13Z,16Z)) (SMP21543); De Novo Triacylglycerol Biosynthesis TG(16:1(9Z)/22:5(4Z,7Z,10Z,13Z,16Z)/22:5(4Z,7Z,10Z,13Z,16Z)) (SMP21544); De Novo Triacylglycerol Biosynthesis TG(16:1(9Z)/22:5(4Z,7Z,10Z,13Z,16Z)/22:5(7Z,10Z,13Z,16Z,19Z)) (SMP21549); De Novo Triacylglycerol Biosynthesis TG(16:1(9Z)/22:5(4Z,7Z,10Z,13Z,16Z)/22:6(4Z,7Z,10Z,13Z,16Z,19Z)) (SMP21550); De Novo Triacylglycerol Biosynthesis TG(16:1(9Z)/22:5(4Z,7Z,10Z,13Z,16Z)/24:1(15Z)) (SMP21538); De Novo Triacylglycerol Biosynthesis TG(16:1(9Z)/22:5(7Z,10Z,13Z,16Z,19Z)/16:1(9Z)) (SMP21627); De Novo Triacylglycerol Biosynthesis TG(16:1(9Z)/22:5(7Z,10Z,13Z,16Z,19Z)/18:1(11Z)) (SMP21628); De Novo Triacylglycerol Biosynthesis TG(16:1(9Z)/22:5(7Z,10Z,13Z,16Z,19Z)/18:1(9Z)) (SMP21629); De Novo Triacylglycerol Biosynthesis TG(16:1(9Z)/22:5(7Z,10Z,13Z,16Z,19Z)/18:2(9Z,12Z)) (SMP21634); De Novo Triacylglycerol Biosynthesis TG(16:1(9Z)/22:5(7Z,10Z,13Z,16Z,19Z)/18:3(6Z,9Z,12Z)) (SMP21635); De Novo Triacylglycerol Biosynthesis TG(16:1(9Z)/22:5(7Z,10Z,13Z,16Z,19Z)/18:3(9Z,12Z,15Z)) (SMP21640); De Novo Triacylglycerol Biosynthesis TG(16:1(9Z)/22:5(7Z,10Z,13Z,16Z,19Z)/18:4(6Z,9Z,12Z,15Z)) (SMP21641); De Novo Triacylglycerol Biosynthesis TG(16:1(9Z)/22:5(7Z,10Z,13Z,16Z,19Z)/20:1(11Z)) (SMP21630); De Novo Triacylglycerol Biosynthesis TG(16:1(9Z)/22:5(7Z,10Z,13Z,16Z,19Z)/20:2(11Z,14Z)) (SMP32925); De Novo Triacylglycerol Biosynthesis TG(16:1(9Z)/22:5(7Z,10Z,13Z,16Z,19Z)/20:3(5Z,8Z,11Z)) (SMP21631); De Novo Triacylglycerol Biosynthesis TG(16:1(9Z)/22:5(7Z,10Z,13Z,16Z,19Z)/20:3(8Z,11Z,14Z)) (SMP32926); De Novo Triacylglycerol Biosynthesis TG(16:1(9Z)/22:5(7Z,10Z,13Z,16Z,19Z)/20:4(5Z,8Z,11Z,14Z)) (SMP21636); De Novo Triacylglycerol Biosynthesis TG(16:1(9Z)/22:5(7Z,10Z,13Z,16Z,19Z)/20:4(8Z,11Z,14Z,17Z)) (SMP21642); De Novo Triacylglycerol Biosynthesis TG(16:1(9Z)/22:5(7Z,10Z,13Z,16Z,19Z)/20:5(5Z,8Z,11Z,14Z,17Z)) (SMP21643); De Novo Triacylglycerol Biosynthesis TG(16:1(9Z)/22:5(7Z,10Z,13Z,16Z,19Z)/22:1(13Z)) (SMP21632); De Novo Triacylglycerol Biosynthesis TG(16:1(9Z)/22:5(7Z,10Z,13Z,16Z,19Z)/22:2(13Z,16Z)) (SMP21637); De Novo Triacylglycerol Biosynthesis TG(16:1(9Z)/22:5(7Z,10Z,13Z,16Z,19Z)/22:4(7Z,10Z,13Z,16Z)) (SMP21638); De Novo Triacylglycerol Biosynthesis TG(16:1(9Z)/22:5(7Z,10Z,13Z,16Z,19Z)/22:5(4Z,7Z,10Z,13Z,16Z)) (SMP21639); De Novo Triacylglycerol Biosynthesis TG(16:1(9Z)/22:5(7Z,10Z,13Z,16Z,19Z)/22:5(7Z,10Z,13Z,16Z,19Z)) (SMP21644); De Novo Triacylglycerol Biosynthesis TG(16:1(9Z)/22:5(7Z,10Z,13Z,16Z,19Z)/22:6(4Z,7Z,10Z,13Z,16Z,19Z)) (SMP21645); De Novo Triacylglycerol Biosynthesis TG(16:1(9Z)/22:5(7Z,10Z,13Z,16Z,19Z)/24:1(15Z)) (SMP21633); De Novo Triacylglycerol Biosynthesis TG(16:1(9Z)/22:6(4Z,7Z,10Z,13Z,16Z,19Z)/16:1(9Z)) (SMP21646); De Novo Triacylglycerol Biosynthesis TG(16:1(9Z)/22:6(4Z,7Z,10Z,13Z,16Z,19Z)/18:1(11Z)) (SMP21647); De Novo Triacylglycerol Biosynthesis TG(16:1(9Z)/22:6(4Z,7Z,10Z,13Z,16Z,19Z)/18:1(9Z)) (SMP21648); De Novo Triacylglycerol Biosynthesis TG(16:1(9Z)/22:6(4Z,7Z,10Z,13Z,16Z,19Z)/18:2(9Z,12Z)) (SMP21653); De Novo Triacylglycerol Biosynthesis TG(16:1(9Z)/22:6(4Z,7Z,10Z,13Z,16Z,19Z)/18:3(6Z,9Z,12Z)) (SMP21654); De Novo Triacylglycerol Biosynthesis TG(16:1(9Z)/22:6(4Z,7Z,10Z,13Z,16Z,19Z)/18:3(9Z,12Z,15Z)) (SMP21659); De Novo Triacylglycerol Biosynthesis TG(16:1(9Z)/22:6(4Z,7Z,10Z,13Z,16Z,19Z)/18:4(6Z,9Z,12Z,15Z)) (SMP21660); De Novo Triacylglycerol Biosynthesis TG(16:1(9Z)/22:6(4Z,7Z,10Z,13Z,16Z,19Z)/20:1(11Z)) (SMP21649); De Novo Triacylglycerol Biosynthesis TG(16:1(9Z)/22:6(4Z,7Z,10Z,13Z,16Z,19Z)/20:2(11Z,14Z)) (SMP32927); De Novo Triacylglycerol Biosynthesis TG(16:1(9Z)/22:6(4Z,7Z,10Z,13Z,16Z,19Z)/20:3(5Z,8Z,11Z)) (SMP21650); De Novo Triacylglycerol Biosynthesis TG(16:1(9Z)/22:6(4Z,7Z,10Z,13Z,16Z,19Z)/20:3(8Z,11Z,14Z)) (SMP32928); De Novo Triacylglycerol Biosynthesis TG(16:1(9Z)/22:6(4Z,7Z,10Z,13Z,16Z,19Z)/20:4(5Z,8Z,11Z,14Z)) (SMP21655); De Novo Triacylglycerol Biosynthesis TG(16:1(9Z)/22:6(4Z,7Z,10Z,13Z,16Z,19Z)/20:4(8Z,11Z,14Z,17Z)) (SMP21661); De Novo Triacylglycerol Biosynthesis TG(16:1(9Z)/22:6(4Z,7Z,10Z,13Z,16Z,19Z)/20:5(5Z,8Z,11Z,14Z,17Z)) (SMP21662); De Novo Triacylglycerol Biosynthesis TG(16:1(9Z)/22:6(4Z,7Z,10Z,13Z,16Z,19Z)/22:1(13Z)) (SMP21651); De Novo Triacylglycerol Biosynthesis TG(16:1(9Z)/22:6(4Z,7Z,10Z,13Z,16Z,19Z)/22:2(13Z,16Z)) (SMP21656); De Novo Triacylglycerol Biosynthesis TG(16:1(9Z)/22:6(4Z,7Z,10Z,13Z,16Z,19Z)/22:4(7Z,10Z,13Z,16Z)) (SMP21657); De Novo Triacylglycerol Biosynthesis TG(16:1(9Z)/22:6(4Z,7Z,10Z,13Z,16Z,19Z)/22:5(4Z,7Z,10Z,13Z,16Z)) (SMP21658); De Novo Triacylglycerol Biosynthesis TG(16:1(9Z)/22:6(4Z,7Z,10Z,13Z,16Z,19Z)/22:5(7Z,10Z,13Z,16Z,19Z)) (SMP21663); De Novo Triacylglycerol Biosynthesis TG(16:1(9Z)/22:6(4Z,7Z,10Z,13Z,16Z,19Z)/22:6(4Z,7Z,10Z,13Z,16Z,19Z)) (SMP21664); De Novo Triacylglycerol Biosynthesis TG(16:1(9Z)/22:6(4Z,7Z,10Z,13Z,16Z,19Z)/24:1(15Z)) (SMP21652); De Novo Triacylglycerol Biosynthesis TG(16:1(9Z)/24:0/16:1(9Z)) (SMP21281); De Novo Triacylglycerol Biosynthesis TG(16:1(9Z)/24:0/18:1(11Z)) (SMP21282); De Novo Triacylglycerol Biosynthesis TG(16:1(9Z)/24:0/18:1(9Z)) (SMP21283); De Novo Triacylglycerol Biosynthesis TG(16:1(9Z)/24:0/18:2(9Z,12Z)) (SMP21288); De Novo Triacylglycerol Biosynthesis TG(16:1(9Z)/24:0/18:3(6Z,9Z,12Z)) (SMP21289); De Novo Triacylglycerol Biosynthesis TG(16:1(9Z)/24:0/18:3(9Z,12Z,15Z)) (SMP21294); De Novo Triacylglycerol Biosynthesis TG(16:1(9Z)/24:0/18:4(6Z,9Z,12Z,15Z)) (SMP21295); De Novo Triacylglycerol Biosynthesis TG(16:1(9Z)/24:0/20:1(11Z)) (SMP21284); De Novo Triacylglycerol Biosynthesis TG(16:1(9Z)/24:0/20:2(11Z,14Z)) (SMP32929); De Novo Triacylglycerol Biosynthesis TG(16:1(9Z)/24:0/20:3(5Z,8Z,11Z)) (SMP21285); De Novo Triacylglycerol Biosynthesis TG(16:1(9Z)/24:0/20:3(8Z,11Z,14Z)) (SMP32930); De Novo Triacylglycerol Biosynthesis TG(16:1(9Z)/24:0/20:4(5Z,8Z,11Z,14Z)) (SMP21290); De Novo Triacylglycerol Biosynthesis TG(16:1(9Z)/24:0/20:4(8Z,11Z,14Z,17Z)) (SMP21296); De Novo Triacylglycerol Biosynthesis TG(16:1(9Z)/24:0/20:5(5Z,8Z,11Z,14Z,17Z)) (SMP21297); De Novo Triacylglycerol Biosynthesis TG(16:1(9Z)/24:0/22:1(13Z)) (SMP21286); De Novo Triacylglycerol Biosynthesis TG(16:1(9Z)/24:0/22:2(13Z,16Z)) (SMP21291); De Novo Triacylglycerol Biosynthesis TG(16:1(9Z)/24:0/22:4(7Z,10Z,13Z,16Z)) (SMP21292); De Novo Triacylglycerol Biosynthesis TG(16:1(9Z)/24:0/22:5(4Z,7Z,10Z,13Z,16Z)) (SMP21293); De Novo Triacylglycerol Biosynthesis TG(16:1(9Z)/24:0/22:5(7Z,10Z,13Z,16Z,19Z)) (SMP21298); De Novo Triacylglycerol Biosynthesis TG(16:1(9Z)/24:0/22:6(4Z,7Z,10Z,13Z,16Z,19Z)) (SMP21299); De Novo Triacylglycerol Biosynthesis TG(16:1(9Z)/24:0/24:1(15Z)) (SMP21287); De Novo Triacylglycerol Biosynthesis TG(16:1(9Z)/24:1(15Z)/16:1(9Z)) (SMP21422); De Novo Triacylglycerol Biosynthesis TG(16:1(9Z)/24:1(15Z)/18:1(11Z)) (SMP21423); De Novo Triacylglycerol Biosynthesis TG(16:1(9Z)/24:1(15Z)/18:1(9Z)) (SMP21424); De Novo Triacylglycerol Biosynthesis TG(16:1(9Z)/24:1(15Z)/18:2(9Z,12Z)) (SMP21429); De Novo Triacylglycerol Biosynthesis TG(16:1(9Z)/24:1(15Z)/18:3(6Z,9Z,12Z)) (SMP21430); De Novo Triacylglycerol Biosynthesis TG(16:1(9Z)/24:1(15Z)/18:3(9Z,12Z,15Z)) (SMP21435); De Novo Triacylglycerol Biosynthesis TG(16:1(9Z)/24:1(15Z)/18:4(6Z,9Z,12Z,15Z)) (SMP21436); De Novo Triacylglycerol Biosynthesis TG(16:1(9Z)/24:1(15Z)/20:1(11Z)) (SMP21425); De Novo Triacylglycerol Biosynthesis TG(16:1(9Z)/24:1(15Z)/20:2(11Z,14Z)) (SMP32931); De Novo Triacylglycerol Biosynthesis TG(16:1(9Z)/24:1(15Z)/20:3(5Z,8Z,11Z)) (SMP21426); De Novo Triacylglycerol Biosynthesis TG(16:1(9Z)/24:1(15Z)/20:3(8Z,11Z,14Z)) (SMP32932); De Novo Triacylglycerol Biosynthesis TG(16:1(9Z)/24:1(15Z)/20:4(5Z,8Z,11Z,14Z)) (SMP21431); De Novo Triacylglycerol Biosynthesis TG(16:1(9Z)/24:1(15Z)/20:4(8Z,11Z,14Z,17Z)) (SMP21437); De Novo Triacylglycerol Biosynthesis TG(16:1(9Z)/24:1(15Z)/20:5(5Z,8Z,11Z,14Z,17Z)) (SMP21438); De Novo Triacylglycerol Biosynthesis TG(16:1(9Z)/24:1(15Z)/22:1(13Z)) (SMP21427); De Novo Triacylglycerol Biosynthesis TG(16:1(9Z)/24:1(15Z)/22:2(13Z,16Z)) (SMP21432); De Novo Triacylglycerol Biosynthesis TG(16:1(9Z)/24:1(15Z)/22:4(7Z,10Z,13Z,16Z)) (SMP21433); De Novo Triacylglycerol Biosynthesis TG(16:1(9Z)/24:1(15Z)/22:5(4Z,7Z,10Z,13Z,16Z)) (SMP21434); De Novo Triacylglycerol Biosynthesis TG(16:1(9Z)/24:1(15Z)/22:5(7Z,10Z,13Z,16Z,19Z)) (SMP21439); De Novo Triacylglycerol Biosynthesis TG(16:1(9Z)/24:1(15Z)/22:6(4Z,7Z,10Z,13Z,16Z,19Z)) (SMP21440); De Novo Triacylglycerol Biosynthesis TG(16:1(9Z)/24:1(15Z)/24:1(15Z)) (SMP21428); De Novo Triacylglycerol Biosynthesis TG(18:0/14:0/14:1(9Z)) (SMP18247); De Novo Triacylglycerol Biosynthesis TG(18:0/14:0/16:1(9Z)) (SMP16039); De Novo Triacylglycerol Biosynthesis TG(18:0/14:0/18:0) (SMP16040); De Novo Triacylglycerol Biosynthesis TG(18:0/14:0/18:1(11Z)) (SMP16041); De Novo Triacylglycerol Biosynthesis TG(18:0/14:0/18:1(9Z)) (SMP16042); De Novo Triacylglycerol Biosynthesis TG(18:0/14:0/18:2(9Z,12Z)) (SMP16043); De Novo Triacylglycerol Biosynthesis TG(18:0/14:0/18:3(6Z,9Z,12Z)) (SMP18252); De Novo Triacylglycerol Biosynthesis TG(18:0/14:0/18:3(9Z,12Z,15Z)) (SMP18257); De Novo Triacylglycerol Biosynthesis TG(18:0/14:0/18:4(6Z,9Z,12Z,15Z)) (SMP18258); De Novo Triacylglycerol Biosynthesis TG(18:0/14:0/20:0) (SMP18244); De Novo Triacylglycerol Biosynthesis TG(18:0/14:0/20:1(11Z)) (SMP18248); De Novo Triacylglycerol Biosynthesis TG(18:0/14:0/20:2(11Z,14Z)) (SMP32933); De Novo Triacylglycerol Biosynthesis TG(18:0/14:0/20:3(5Z,8Z,11Z)) (SMP18249); De Novo Triacylglycerol Biosynthesis TG(18:0/14:0/20:3(8Z,11Z,14Z)) (SMP32934); De Novo Triacylglycerol Biosynthesis TG(18:0/14:0/20:4(5Z,8Z,11Z,14Z)) (SMP18253); De Novo Triacylglycerol Biosynthesis TG(18:0/14:0/20:4(8Z,11Z,14Z,17Z)) (SMP18259); De Novo Triacylglycerol Biosynthesis TG(18:0/14:0/20:5(5Z,8Z,11Z,14Z,17Z)) (SMP18260); De Novo Triacylglycerol Biosynthesis TG(18:0/14:0/22:0) (SMP18245); De Novo Triacylglycerol Biosynthesis TG(18:0/14:0/22:1(13Z)) (SMP18250); De Novo Triacylglycerol Biosynthesis TG(18:0/14:0/22:2(13Z,16Z)) (SMP18254); De Novo Triacylglycerol Biosynthesis TG(18:0/14:0/22:4(7Z,10Z,13Z,16Z)) (SMP18255); De Novo Triacylglycerol Biosynthesis TG(18:0/14:0/22:5(4Z,7Z,10Z,13Z,16Z)) (SMP18256); De Novo Triacylglycerol Biosynthesis TG(18:0/14:0/22:5(7Z,10Z,13Z,16Z,19Z)) (SMP18261); De Novo Triacylglycerol Biosynthesis TG(18:0/14:0/22:6(4Z,7Z,10Z,13Z,16Z,19Z)) (SMP18262); De Novo Triacylglycerol Biosynthesis TG(18:0/14:0/24:0) (SMP18246); De Novo Triacylglycerol Biosynthesis TG(18:0/14:0/24:1(15Z)) (SMP18251); De Novo Triacylglycerol Biosynthesis TG(18:0/14:1(9Z)/14:1(9Z)) (SMP18399); De Novo Triacylglycerol Biosynthesis TG(18:0/14:1(9Z)/16:1(9Z)) (SMP18400); De Novo Triacylglycerol Biosynthesis TG(18:0/14:1(9Z)/18:0) (SMP18395); De Novo Triacylglycerol Biosynthesis TG(18:0/14:1(9Z)/18:1(11Z)) (SMP18401); De Novo Triacylglycerol Biosynthesis TG(18:0/14:1(9Z)/18:1(9Z)) (SMP18402); De Novo Triacylglycerol Biosynthesis TG(18:0/14:1(9Z)/18:2(9Z,12Z)) (SMP18407); De Novo Triacylglycerol Biosynthesis TG(18:0/14:1(9Z)/18:3(6Z,9Z,12Z)) (SMP18408); De Novo Triacylglycerol Biosynthesis TG(18:0/14:1(9Z)/18:3(9Z,12Z,15Z)) (SMP18413); De Novo Triacylglycerol Biosynthesis TG(18:0/14:1(9Z)/18:4(6Z,9Z,12Z,15Z)) (SMP18414); De Novo Triacylglycerol Biosynthesis TG(18:0/14:1(9Z)/20:0) (SMP18396); De Novo Triacylglycerol Biosynthesis TG(18:0/14:1(9Z)/20:1(11Z)) (SMP18403); De Novo Triacylglycerol Biosynthesis TG(18:0/14:1(9Z)/20:2(11Z,14Z)) (SMP32935); De Novo Triacylglycerol Biosynthesis TG(18:0/14:1(9Z)/20:3(5Z,8Z,11Z)) (SMP18404); De Novo Triacylglycerol Biosynthesis TG(18:0/14:1(9Z)/20:3(8Z,11Z,14Z)) (SMP32936); De Novo Triacylglycerol Biosynthesis TG(18:0/14:1(9Z)/20:4(5Z,8Z,11Z,14Z)) (SMP18409); De Novo Triacylglycerol Biosynthesis TG(18:0/14:1(9Z)/20:4(8Z,11Z,14Z,17Z)) (SMP18415); De Novo Triacylglycerol Biosynthesis TG(18:0/14:1(9Z)/20:5(5Z,8Z,11Z,14Z,17Z)) (SMP18416); De Novo Triacylglycerol Biosynthesis TG(18:0/14:1(9Z)/22:0) (SMP18397); De Novo Triacylglycerol Biosynthesis TG(18:0/14:1(9Z)/22:1(13Z)) (SMP18405); De Novo Triacylglycerol Biosynthesis TG(18:0/14:1(9Z)/22:2(13Z,16Z)) (SMP18410); De Novo Triacylglycerol Biosynthesis TG(18:0/14:1(9Z)/22:4(7Z,10Z,13Z,16Z)) (SMP18411); De Novo Triacylglycerol Biosynthesis TG(18:0/14:1(9Z)/22:5(4Z,7Z,10Z,13Z,16Z)) (SMP18412); De Novo Triacylglycerol Biosynthesis TG(18:0/14:1(9Z)/22:5(7Z,10Z,13Z,16Z,19Z)) (SMP18417); De Novo Triacylglycerol Biosynthesis TG(18:0/14:1(9Z)/22:6(4Z,7Z,10Z,13Z,16Z,19Z)) (SMP18418); De Novo Triacylglycerol Biosynthesis TG(18:0/14:1(9Z)/24:0) (SMP18398); De Novo Triacylglycerol Biosynthesis TG(18:0/14:1(9Z)/24:1(15Z)) (SMP18406); De Novo Triacylglycerol Biosynthesis TG(18:0/15:0/14:1(9Z)) (SMP18267); De Novo Triacylglycerol Biosynthesis TG(18:0/15:0/16:1(9Z)) (SMP18268); De Novo Triacylglycerol Biosynthesis TG(18:0/15:0/18:0) (SMP18263); De Novo Triacylglycerol Biosynthesis TG(18:0/15:0/18:1(11Z)) (SMP18269); De Novo Triacylglycerol Biosynthesis TG(18:0/15:0/18:1(9Z)) (SMP18270); De Novo Triacylglycerol Biosynthesis TG(18:0/15:0/18:2(9Z,12Z)) (SMP18275); De Novo Triacylglycerol Biosynthesis TG(18:0/15:0/18:3(6Z,9Z,12Z)) (SMP18276); De Novo Triacylglycerol Biosynthesis TG(18:0/15:0/18:3(9Z,12Z,15Z)) (SMP18281); De Novo Triacylglycerol Biosynthesis TG(18:0/15:0/18:4(6Z,9Z,12Z,15Z)) (SMP18282); De Novo Triacylglycerol Biosynthesis TG(18:0/15:0/20:0) (SMP18264); De Novo Triacylglycerol Biosynthesis TG(18:0/15:0/20:1(11Z)) (SMP18271); De Novo Triacylglycerol Biosynthesis TG(18:0/15:0/20:2(11Z,14Z)) (SMP32937); De Novo Triacylglycerol Biosynthesis TG(18:0/15:0/20:3(5Z,8Z,11Z)) (SMP18272)